One subsystem of AGORA2 Enterococcus faecalis TX4248, a genome-scale metabolic model of Enterococcus faecalis TX4248, version 2.01: 8 reactions and 8 genes.

- Citrate <=> cis-Aconitate + H2O in the cytosol. aconitase (half-reaction A, Citrate hydro-lyase) (EC 4.2.1.3), no gene assigned.
- cis-Aconitate + H2O <=> Isocitrate in the cytosol. aconitase (half-reaction B, Isocitrate hydro-lyase) (EC 4.2.1.3), no gene assigned.
- Isocitrate + NADP+ <=> 2-Oxoglutarate + CO2 + NADPH in the cytosol. isocitrate dehydrogenase (NADP) (EC 1.1.1.42), no gene assigned.
- Citrate => Acetate + Oxaloacetate in the cytosol. Citrate Lyase (EC 4.1.3.6), encoded by HMPREF9498_RS08830 or HMPREF9498_RS08825 or HMPREF9498_RS08835.
- L-malate + NAD+ <=> H+ + NADH + Oxaloacetate in the cytosol. Malate Dehydrogenase (EC 1.1.1.299, 1.1.1.37), encoded by 749495.4.328_38.peg or 749495.4.607_38.peg.
- ITP(3-) + Oxaloacetate => CO2 + IDP(3-) + Phosphoenolpyruvate in the cytosol. ITP oxaloacetate carboxy lyase adding ITP phosphoenolpyruvate forming, irreversible, encoded by HMPREF9498_RS16865 or WP_002359573.1.
- Fumarate + Ubiquinol-8 => Ubiquinone-8 + Succinate in the cytosol. fumarate reductase (EC 1.3.99.1), no gene assigned.
- FAD + Succinate <=> FADH2 + Fumarate in the cytosol. succinate dehydrogenase (EC 1.3.5.2), encoded by HMPREF9498_RS17330.

Subsystem: Citric acid cycle